new_model_v3 (LewisLabUCSD/celegans_reconciliation), a genome-scale metabolic model of an organism or community that the file does not name: subsystems with one or two reactions

Maintenance
- ATP + H2O => ADP + H+ + Phosphate in the cytosol. maintenance atp, encoded by NA.

Butanoate metabolism
- FAD + (S)-2-Hydroxyglutarate <=> 2-Oxoglutarate + FADH2 in the mitochondrion. 2-Hydroxyglutarate:(acceptor) 2-oxidoreductase, encoded by Y45G12B.3.
- ATP + CoA + Acetoacetate => AMP + Diphosphate + Acetoacetyl-CoA in the cytosol. Acetoacetate:CoA ligase (AMP-forming), encoded by K03A1.5.

Streptomycin biosynthesis
- alpha-D-Glucose 6-phosphate => 1D-myo-Inositol 3-phosphate in the cytosol. 1D-myo-inositol-3-phosphate lyase (isomerizing), encoded by VF13D12L.1.
- H2O + 1D-myo-Inositol 3-phosphate => Phosphate + myo-Inositol in the cytosol. 1D-myo-Inositol 3-phosphate phosphohydrolase, encoded by F13G3.5 or Y6B3B.5.

Fatty acid metabolism (indirect)
- NAD+ + CoA + Hexadecanal <=> H+ + NADH + Palmitoyl-CoA (n-C16:0CoA) in the cytosol. long-chain-fatty-acyl-CoA reductase, encoded by fF01G4.2.

Iron-sulfur cluster biosynthesis
- H2O + ATP + 2 L-Cysteine + apo iron-sulfur cluster protein + 2 Fe3+ => H+ + ADP + Phosphate + 2 L-Alanine + Iron-sulfur cluster protein in the mitochondrion. iron-sulfur cluster biosynthesis, encoded by B0205.6 and Y45F10D.4 and (F59G1.7 or Y39B6A.3) and K08D10.2 and C37H5.8.
- Iron-sulfur cluster protein => apo iron-sulfur cluster protein in the mitochondrion. iron-sulfur cluster demand, encoded by NA.

Pyrimidine metabolism (indirect)
- Pyruvate + D-3-Amino-isobutanoate <=> L-Alanine + 2-Methyl-3-oxopropanoate in the mitochondrion. (R)-3-Amino-2-methylpropanoate:pyruvate aminotransferase, encoded by T09B4.8.

Metal detoxification
- Reduced glutathione <=> Glycine + Phytochelatin in the cytosol. Glutathione:poly(4-glutamyl-cysteinyl)glycine 4-glutamylcysteinyltransferase, encoded by F54D5.1.
- Phytochelatin => in the cytosol. phytochelatin demand, encoded by NA.

Phenylalanine metabolism (indirect)
- L-Glutamine + Phenylpyruvate <=> L-Phenylalanine + alpha-Ketoglutaramate in the cytosol. L-Glutamine:phenylpyruvate aminotransferase, encoded by nT02G5.8.
- alpha-Ketoglutaramate [cytosol] => alpha-Ketoglutaramate [extracellular space]. 2-oxoglutaramate drain, encoded by ND.

Artificial conversions
- D-Glucose <=> alpha-D-Glucose in the cytosol. D-Glucose to alpha D-Glucose, encoded by NA or C01B4.6.
- D-Glucose <=> D-Glucose in the cytosol. D-Glucose to beta D-Glucose, encoded by NA.

Glycerolipid metabolism (indirect)
- Dihydroxyacetone phosphate + H2O => Phosphate + Dihydroxyacetone in the cytosol. Glycerone phosphate phosphohydrolase, encoded by Y105C5B.3 or ((F26C11.1 or ZK792.1 or EGAP2.30 or EGAP2.31) or (EGAP2.34 or B0361.7 or R13H4.3) or Y94H6A.7 or F02E9.7) or (C27A2.12 or F14E5.4 or F14E5.3 or Y73B6BL.25 or EGAP2.3 or EGAP2.32 or T16D1.2 or F52E1.8 or T21B6.2 or Y71H2AM.16).

Isoquinoline alkaloid biosynthesis
- H+ + NADH + O2 + Tyramine => H2O + NAD+ + Dopamine in the cytosol. Monophenol,L-dopa:oxygen oxidoreductase, encoded by C02C2.1 or K08E3.1 or F21C3.2 or C34G6.2 or Y44E3B.2 or Y73B6BL.1.
- O2 + L-Tyrosine + Tetrahydrobiopterin => 3,4-Dihydroxy-L-phenylalanine + Tetrahydrobiopterin-4a-carbinolamine in the cytosol. L-Tyrosine,tetrahydrobiopterin:oxygen oxidoreductase (3-hydroxylating) (4a-Hydroxytetrahydrobiopterin forming), encoded by B0432.5.

Ascaroside biosynthesis
- O2 + Tyramine + L-Ascorbate => H2O + Octopamine + Dehydroascorbate in the cytosol. tyramine beta-monooxygenase, encoded by H13N06.6.
- Octopamine [cytosol] => Octopamine [extracellular space]. octopamine secretion, encoded by TBD.

Tyrosine metabolism (indirect)
- 2 NADP+ + L-Tyrosine + 2 Iodide <=> 2 NADPH + 3,5-Diiodo-L-tyrosine in the cytosol. NADP+:L-tyrosine oxidoreductase (iodinating), encoded by C02C2.5.

Steroid hormone biosynthesis
- H+ + NADPH + Testosterone => NADP+ + 5alpha-Dihydrotestosterone in the cytosol. dihydrotestosterone:NADP+ delta4-oxidoreductase, encoded by B0024.13 or F42F12.3.
- UDP-D-glucuronate + Androsterone => UDP + androsterone glucuronide in the cytosol. UDP-glucuronate-androsterone glucuronyltransferase, encoded by C03A7.13 or C55H1.1 or F10D2.12 or F54C1.1 or H10D18.6 or H23N18.4 or K04A8.10 or AC3.7 or AC3.70 or AC3.71 or AC3.72 or AC3.73 or AC3.74 or AC3.75 or AC3.76 or AC3.77 or AC3.78 or AC3.79 or AC3.8 or AC3.80 or AC3.81 or AC3.82 or AC3.83 or AC3.84 or AC3.85 or AC3.86 or AC3.87 or AC3.89 or ZC455.3 or T01G5.2 or ZC455.31 or ZC455.32 or C35A5.2 or F29F11.2 or ZC455.35 or ZC455.36 or ZC455.37 or ZC455.38 or ZC455.39 or ZC455.5 or ZC455.50 or ZC455.51 or ZC455.52 or F01D4.1 or F01D4.2 or ZC455.55 or ZC455.56 or R04B5.9 or ZC455.58 or AC3.2 or ZC455.6 or T07C5.1 or ZC455.61 or ZC455.62 or ZC455.63 or T25B9.7 or T04H1.7 or T04H1.8 or F35H8.6 or R11A8.3 or ZC455.4 or C07A9.6 or ZC455.41 or M88.1 or ZC455.43 or ZC455.44 or F08G5.5 or C13D9.9 or H23N18.3 or T19H12.1.

Selenocompound metabolism (indirect)
- ATP + Adenylylselenate <=> ADP + H+ + 3-Phosphoadenylylselenate in the cytosol. ATP:adenylylsulfate 3'-phosphotransferase, encoded by T14G10.1.
- NADPH + 3-Phosphoadenylylselenate <=> H+ + NADP+ + Selenite + Adenosine 3,5-bisphosphate in the cytosol. 3'-Phosphoadenylylselenate + NADPH = Adenosine 3',5'-bisphosphate + Selenite + NADP+ + H+, encoded by unknown gene.

Melanin biosynthesis
- Eumelanin => in the cytosol. melanin demand, encoded by NA.

Glycolysis / Gluconeogenesis (indirect)
- D-Fructose 2,6-bisphosphate => in the cytosol. beta-fructose 2,6-bisphosphate sink, encoded by NA.

Demand reactions
- Rhodoquinone-9 => in the mitochondrion. rhodoquinone demand, encoded by NA.

molybdenum cofactor biosynthesis, ala,asp,glu metabolism
- L-Cysteine + L-cysteine desulfurase => L-Alanine + [L-cysteine desulfurase]-S-sulfanyl-L-cysteine in the cytosol. cysteine desulfurase (EC 2.8.1.7), encoded by B0205.6. proteins: B0205.6

ala,asp,glu metabolism, tyrosine biosynthesis
- phenylalanine + Tetrahydrobiopterin + O2 => Tetrahydrobiopterin-4a-carbinolamine + L-tyrosine in the nucleus. Phenylalanine 4-monooxygenase (EC 1.14.16.1), encoded by K08F8.4. proteins: K08F8.4

Needed Glycerolipid metabolsim
- GTP + CoA + R total => Phosphate + GDP + R total Coenzyme A in the cytosol. carboxylic acid—CoA ligase (GDP-forming) (EC 6.2.1.10), no gene assigned.
- H2O + R total Coenzyme A => H+ + CoA + R total in the cytosol. acyl-CoA hydrolase (EC 3.1.2.20), no gene assigned.

gly,ser,thr metabolism, folate biosynthesis
- L-Serine + 5,6,7,8-Tetrahydrofolate <=> H2O + Glycine + 5,10-Methylenetetrahydrofolate in the cytosol. glycine hydroxymethyltransferase (EC 2.1.2.1), encoded by C05D11.11. PMID 9497323. proteins: MONOMER909-2855

Pentose and Glucuronate Interconversions
- L-xylulose + H+ + NADPH => Xylitol + NADP+ in the nucleus. L-xylulose reductase (EC 1.1.1.10), encoded by R11D1.11. proteins: R11D1.11

protein-amino acid pathway
- L-Lysine + Peptide => Peptidyl-L-lysine in the cytosol. RXN909_135_c, no gene assigned.

PRPP biosynthesis
- alpha-D-Ribose 5-phosphate + ATP => 5-Phospho-alpha-D-ribose 1-diphosphate + 2 H+ + AMP in the nucleus. ribose-phosphate diphosphokinase (EC 2.7.6.1), encoded by R151.2. proteins: MONOMER909-2797

lysine Metabolism, lysine degradation
- H+ + FAD + Glutaryl-CoA => FADH2 + glutaconyl-CoA in the cytosol. glutaryl-CoA dehydrogenase (EC 1.3.8.6), no gene assigned.
- H+ + glutaconyl-CoA => CO2 + Crotonoyl-CoA in the cytosol. glutaconyl-CoA decarboxylase (EC 4.1.1.70), no gene assigned.

coenzyme A biosynthesis
- ATP + Pantetheine 4-phosphate => Diphosphate + Dephospho-CoA in the cytosol. Pantetheine-phosphate adenylyltransferase (EC 2.7.7.3), encoded by Y65B4A.8. proteins: Y65B4A.8
- ATP + Dephospho-CoA => ADP + 2 H+ + CoA in the cytosol. Dephospho-CoA kinase (EC 2.7.1.24), encoded by (Y65B4A.8) or (T05G5.5). proteins: Y65B4A.8, T05G5.5

vitamin B12
- ATP + Cob(I)alamin => H+ + Inorganic triphosphate + Adenosylcobalamin in the cytosol. Cob(I)alamin adenosyltransferase (EC 2.5.1.17), encoded by C26E6.11. proteins: C26E6.11

folate biosynthesis, gly,ser,thr metabolism
- NAD+ + Glycine + 5,6,7,8-Tetrahydrofolate <=> CO2 + NADH + H+ + 5,10-Methylenetetrahydrofolate + ammonia in the mitochondrion. Glycine Cleavage System (EC 1.4.4.2, 1.8.1.4, 2.1.2.10), encoded by LLC1.3 and F25B4.1 and R12C12.1 and F52A8.5. proteins: LLC1.3, F25B4.1, MONOMER909-3703, F52A8.5

triphosphate pathway
- H2O + Diphosphate <=> 2 Phosphate + H+ in the nucleus. Inorganic pyrophosphatase (EC 3.6.1.1), encoded by C13C4.4. proteins: C13C4.4
- H2O + Inorganic triphosphate <=> Phosphate + Diphosphate in the cytosol. Triphosphatase (EC 3.6.1.25), no gene assigned.

Arahidonic acid metabolism
- prostaglandin-H2 => prostaglandin E2 in the mitochondrion. prostaglandin-E synthase (EC 5.3.99.3), encoded by R11A8.5. proteins: R11A8.5

ATP biosynthesis
- ATP + 2 H2O => 3 H+ + AMP + 2 Phosphate in the cytosol. Apyrase (EC 3.6.1.5), encoded by R07E4.4. proteins: R07E4.4

tryptophan metabolism, lysine Metabolism
- NAD+ + CoA + 2-Oxoadipate <=> NADH + CO2 + Glutaryl-CoA in the cytosol. 2OXOADOX_c (EC 1.2.4.2), encoded by W02F12.5 and LLC1.3 and T22B11.5. proteins: W02F12.5, LLC1.3, T22B11.5

acetyl-CoA conversions
- H+ + Malonyl-CoA => Acetyl-CoA + CO2 in the mitochondrion. malonyl-CoA decarboxylase (EC 4.1.1.9), encoded by F35G12.1. proteins: F35G12.1

arginine and proline metabolism, ala,asp,glu metabolism
- 2 H2O + NAD+ + 1-Pyrroline-5-carboxylate <=> H+ + NADH + L-Glutamate in the cytosol. 1-pyrroline-5-carboxylate dehydrogenase (EC 1.5.1.12), encoded by F56D12.1. proteins: MONOMER909-3924

Nucleotide interconversion, purine metabolism
- H2O + 3,5-Cyclic GMP => H+ + GMP in the mitochondrion. 3′,5′-cyclic-GMP phosphodiesterase (EC 3.1.4.35), encoded by C27H5.1. proteins: C27H5.1
- H2O + 3,5-Cyclic GMP => H+ + GMP in the nucleus. 3′,5′-cyclic-GMP phosphodiesterase (EC 3.1.4.35), encoded by (C32E12.2) or (C27H5.1) or (T04D3.3) or (R153.1) or (Y95B8A.10). proteins: C32E12.2, C27H5.1, T04D3.3, R153.1, Y95B8A.10

TCA cycle, ala,asp,glu metabolism, glyoxylate cycle, glycolysis and gluconeogenesis
- NAD+ + L-Malate <=> H+ + NADH + Oxaloacetate in the cytosol. Malate dehydrogenase (EC 1.1.1.37), encoded by (F46E10.10) or (F46E10.10). proteins: MONOMER909-1529, F20H11.3

phenylalanine degradation, tyrosinen metabolism
- Homogentisate + O2 => 4-Maleylacetoacetate + H+ in the nucleus. Homogentisate 1,2-dioxygenase (EC 1.13.11.5), encoded by W06D4.1. proteins: W06D4.1

thioredoxin pathway
- Hydrogen peroxide + 2 Reduced thioredoxin => 2 H2O + Oxidized thioredoxin in the cytosol. peroxiredoxin (EC 1.11.1.15), encoded by (R07E5.2) or (F09E5.15). proteins: R07E5.2, F09E5.15
- H+ + NADPH + Oxidized thioredoxin => NADP+ + 2 Reduced thioredoxin in the nucleus. Thioredoxin reductase (NADPH) (EC 1.8.1.9), encoded by C06G3.7. proteins: C06G3.7

amino sugar and nucleotide sugar metabolism, glycolysis and gluconeogenesis, fructose and mannose metabolism
- Beta-D-glucose-6-phosphate <=> D-Fructose 6-phosphate in the mitochondrion. Glucose-6-phosphate isomerase (EC 5.3.1.9), encoded by Y87G2A.8. proteins: MONOMER909-4038

Fatty acid Elongation
- H2O + Palmitoyl-CoA (n-C16:0CoA) => CoA + Hexadecanoate (n-C16:0) in the nucleus. palmitoyl[protein] hydrolase (EC 3.1.2.22), encoded by (F44C4.5) or (T05E7.1) or (K05B2.4) or (W03D8.8). proteins: F44C4.5, T05E7.1, K05B2.4, W03D8.8
- H2O + Palmitoyl-CoA (n-C16:0CoA) => CoA + Hexadecanoate (n-C16:0) in the cytosol. palmitoyl[protein] hydrolase (EC 3.1.2.22), encoded by (F44C4.5) or (T05E7.1) or (K05B2.4) or (W03D8.8). proteins: F44C4.5, T05E7.1, K05B2.4, W03D8.8

arsenate detoxification (glutaredoxin)
- arsenate + reduced glutaredoxin => H2O + arsenite + oxidized glutaredoxin in the cytosol. arsenate reductase (glutaredoxin) (EC 1.20.4.1), no gene assigned.

branched-chain alpha-keto acid dehydrogenase complex (for 2-keto-3-methylvalerate), branched-chain alpha-keto acid 
                        dehydrogenase complex (for 4-methyl-2-oxopentanoate)), branched-chain alpha-keto acid dehydrogenase complex (for 2-oxoisovalerate)
- NAD+ + [apo BCAA dehydrogenase E2 protein] N6-(dihydrolipoyl)lysine => NADH + H+ + [apo BCAA dehydrogenase E2 protein] N6-(lipoyl)lysine in the mitochondrion. RXN_7719_m (EC 1.8.1.4), encoded by LLC1.3. proteins: LLC1.3
- NAD+ + [apo BCAA dehydrogenase E2 protein] N6-(dihydrolipoyl)lysine => H+ + NADH + [apo BCAA dehydrogenase E2 protein] N6-(lipoyl)lysine in the cytosol. RXN_7719_c (EC 1.8.1.4), encoded by LLC1.3. proteins: LLC1.3

sulfate activation for sulfonation
- H2O + 3-Phosphoadenylyl sulfate => Phosphate + Adenosine 5-phosphosulfate in the mitochondrion. 3'-Phospho-5'-adenylyl sulfate 3'-phosphohydrolase (EC 3.1.3.7), encoded by (ZK430.2) or (Y6B3B.5). proteins: ZK430.2, MONOMER909-4033

tryptophan metabolism, fatty acid degradation
- H2O + Crotonoyl-CoA <=> (S)-3-Hydroxybutanoyl-CoA in the cytosol. (S)-3-Hydroxybutanoyl-CoA hydro-lyase (EC 4.2.1.17), encoded by (Y105E8A.4) or (T08B2.7) or (T05G5.6) or (F56B3.5) or (F43H9.1) or (ech-1). proteins: Y105E8A.4, MONOMER909-4469, T05G5.6, F56B3.5, F43H9.1, C29F3.1

glycerol degradation
- Dihydroxyacetone + ATP => Dihydroxyacetone phosphate + 2 H+ + ADP in the nucleus. Glycerone kinase (EC 2.7.1.29), encoded by W02H5.8. proteins: W02H5.8
- H2O + 1-acyl-2-lyso-glycerophosphocholine => sn-Glycero-3-phosphocholine + fatty acid in the cytosol. RXN909_219_c (EC 3.1.1.5), encoded by M110.7. proteins: M110.7

sulfite oxidation
- H2O + O2 + Sulfite => Hydrogen peroxide + Sulfate in the mitochondrion. Sulfite oxidase (EC 1.8.3.1), encoded by H13N06.4. proteins: MONOMER909-122
- H2O + O2 + Sulfite => Hydrogen peroxide + Sulfate in the cytosol. Sulfite oxidase (EC 1.8.3.1), encoded by H13N06.4. proteins: MONOMER909-122

trehalose degradation
- H2O + Trehalose <=> 2 Beta-D-glucose in the mitochondrion. α,α-trehalase (EC 3.2.1.28), encoded by (F15A2.2) or (T05A12.2). proteins: F15A2.2, T05A12.2

Kreatan sulfate degradation
- H+ + UDP + tn_antigen => UDP-N-acetyl-D-galactosamine + polypeptide in the cytosol. RXN909_320_c (EC 3.2.1.49), encoded by R07B7.11. proteins: R07B7.11

val,leu,ile degradation, Terpenoid backbone biosynthesis
- Acetyl-CoA + H2O + Acetoacetyl-CoA <=> CoA + H+ + Hydroxymethylglutaryl-CoA in the mitochondrion. Hydroxymethylglutaryl-CoA synthase (EC 2.3.3.10), encoded by F25B4.6. proteins: F25B4.6

acyl carrier protein metabolism
- CoA + apo-[acp] => Adenosine 3,5-bisphosphate + holo-[acp] in the cytosol. Holo-[acyl-carrier protein] synthase (EC 2.7.8.7), encoded by (T04G9.4) or (T28H10.1). proteins: T04G9.4, T28H10.1
- H2O + holo-[acp] => Pantetheine 4-phosphate + apo-[acp] in the cytosol. [Acyl-carrier protein] phosphodiesterase (EC 3.1.4.14), no gene assigned.

acetoacetate degradation (to acetyl CoA)
- Acetyl-CoA + Acetoacetate <=> Acetate + Acetoacetyl-CoA in the mitochondrion. Acetyl-CoA:acetoacetyl-CoA transferase (EC 2.8.3.5), encoded by C05C10.3. proteins: C05C10.3
- Acetyl-CoA + Acetoacetate <=> Acetate + Acetoacetyl-CoA in the cytosol. Acetyl-CoA:acetoacetyl-CoA transferase (EC 2.8.3.5), encoded by C05C10.3. proteins: C05C10.3

amino sugar and nucleotide sugar metabolism, glycolysis and gluconeogenesis
- D-Fructose 6-phosphate + ATP => D-Fructose 1,6-bisphosphate + 2 H+ + ADP in the nucleus. 6-phosphofructokinase (EC 2.7.1.11), encoded by (Y71H10A.1) or (C50F4.2). PMID 18383023. proteins: MONOMER909-871, C50F4.2

pyrimidine metabolism, purine metabolism, PRPP biosynthesis
- alpha-D-Ribose 1-phosphate <=> alpha-D-Ribose 5-phosphate in the nucleus. phosphoglucomutase (EC 5.4.2.2), encoded by R05F9.6. proteins: R05F9.6

fatty acid biosynthesis, fatty acid degradation
- CoA + ATP + Hexadecanoate (n-C16:0) => H+ + Diphosphate + Palmitoyl-CoA (n-C16:0CoA) + AMP in the mitochondrion. Palmitate:CoA ligase (EC 6.2.1.3), encoded by (R09E10.4) or (R09E10.3) or (R07C3.4) or (F28F8.2). PMID 12529643. proteins: R09E10.4, R09E10.3, R07C3.4, F28F8.2

purine and pyrimidine metabolism, purine metabolism
- Phosphate + Adenosine <=> alpha-D-Ribose 1-phosphate + Adenine in the nucleus. Purine-nucleoside phosphorylase (Adenosine) (EC 2.4.2.1), encoded by K02D7.1. proteins: K02D7.1
- Phosphate + Guanosine <=> alpha-D-Ribose 1-phosphate + Guanine in the nucleus. guanosine phosphorylase (EC 2.4.2.1), encoded by K02D7.1. proteins: K02D7.1

cobinamide metabolism
- ATP + cobinamide => H+ + Inorganic triphosphate + adenosylcobinamide in the cytosol. Cobinamide adenyltransferase (EC 2.5.1.17), encoded by C26E6.11. proteins: C26E6.11

glycerolipid metabolism, glycerol degradation
- ATP + Glycerol => 2 H+ + ADP + Glycerol 3-phosphate in the mitochondrion. Glycerol kinase (EC 2.7.1.30), encoded by R11F4.1. proteins: R11F4.1

N-acetylglucosamine degradation II
- N-Acetyl-D-glucosamine + ATP => N-Acetyl-D-glucosamine 6-phosphate + H+ + ADP in the nucleus. N-acetylglucosamine kinase (EC 2.7.1.59), encoded by W06B4.2. proteins: W06B4.2

flavoprotein pathway
- H+ + NADPH + Electron transfer flavoprotein oxidized => NADP+ + Electron transfer flavoprotein reduced in the cytosol. Flavodoxin--NADP(+) reductase (EC 1.18.1.2), encoded by Y113G7A.8. proteins: Y113G7A.8

ferrocytochrome pathway
- NADH + 2 ferricytochrome b5 => NAD+ + 2 ferrocytochrome b5 in the cytosol. Cytochrome-b5 reductase (EC 1.6.2.2), no gene assigned.

N-acetylglucosamine degradation II, N-acetylglucosamine degradation I
- H2O + D-Glucosamine 6-phosphate => D-Fructose 6-phosphate + H+ + ammonia in the cytosol. glucosamine-6-phosphate deaminase (EC 3.5.99.6), encoded by (T03F6.3) or (T03F6.3) or (T03F6.3) or (T03F6.3). proteins: T03F6.3

octopamine biosynthesis
- H+ + O2 + Tyramine + L-Ascorbate => H2O + Dehydroascorbate + octopamine in the cytosol. dopamine betta-hydroxylase (EC 1.14.17.1), encoded by H13N06.6. proteins: H13N06.6

folate biosynthesis, cysteine and methionine metabolism
- L-Homocysteine + 5-Methyltetrahydrofolate <=> L-Methionine + 5,6,7,8-Tetrahydrofolate in the cytosol. 5-methyltetrahydrofolate--homocysteine S-methyltransferase (EC 2.1.1.13), encoded by R03D7.1. proteins: R03D7.1
- L-homocysteine + 5-Methyltetrahydrofolate <=> L-methionine + 5,6,7,8-Tetrahydrofolate in the nucleus. 5-methyltetrahydrofolate--homocysteine S-methyltransferase (EC 2.1.1.13), encoded by R03D7.1. proteins: R03D7.1

N-methyltransferases, glycerophospholipid metabolism
- S-Adenosyl-L-methionine + Ethanolamine phosphate => H+ + S-Adenosyl-L-homocysteine + N-methylethanolamine phosphate in the cytosol. phosphoethanolamine N-methyltransferase (EC 2.1.1.103), encoded by ZK622.3. proteins: ZK622.3

pyrimidine metabolism, purine metabolism, ethanol degradation
- NAD+ + Acetaldehyde + CoA <=> H+ + NADH + Acetyl-CoA in the cytosol. Acetaldehyde dehydrogenase (acetylating) (EC 1.2.1.10), no gene assigned.

amino sugar and nucleotide sugar metabolism, glycolysis and gluconeogenesis, trehalose degradation
- Beta-D-glucose + ATP => Beta-D-glucose-6-phosphate + 2 H+ + ADP in the nucleus. Glucokinase (EC 2.7.1.2), encoded by F14B4.2. PMID 18383023. proteins: MONOMER909-4255
- ATP + D-Glucose => beta-D-glucose 6-phosphate + ADP + 2 H+ in the cytosol. Glucokinase (EC 2.7.1.2), encoded by F14B4.2. PMID 18383023. proteins: MONOMER909-4255

tryptophan metabolism
- H+ + H2O + NADH + 2-Aminomuconate => NAD+ + 2-Oxoadipate + ammonia in the cytosol. 2-aminomuconate reductase (EC 1.5.1.-), no gene assigned.

Alanine and aspartate metabolism
- H2O + O2 + D-arginine => H+ + Hydrogen peroxide + ammonia + 2-ketoarginine in the cytosol. RXN909_333_c (EC 1.4.3.3), encoded by Y69A2AR.5. proteins: Y69A2AR.5
- H2O + O2 + D-Alanine => H+ + Pyruvate + Hydrogen peroxide + ammonia in the cytosol. glycine oxidase (EC 1.4.3.19), encoded by Y69A2AR.5. proteins: Y69A2AR.5

required reactions
- H2O + [protein]-L-asparagine <=> L-Asparagine + Peptide in the cytosol. RXN909_319_c (EC 3.4.17.3), no gene assigned.
- H2O + [protein]-L-cysteine <=> L-Cysteine + Peptide in the cytosol. RXN909_213_c (EC 3.4.17.3), no gene assigned.

TCA cycle, glyoxylate cycle
- H2O + Oxaloacetate + Acetyl-CoA => H+ + CoA + Citrate in the cytosol. Citrate (si)-synthase (EC 2.3.3.1), encoded by T20G5.2. proteins: T20G5.2

Heparan sulfate degradation
- H2O + deg9 => D-Glucuronate + deg10 in the cytosol. RXN909_268_c (EC 3.2.1.31), encoded by Y105E8B.9. proteins: Y105E8B.9

gly,ser,thr metabolism, glyoxylate cycle
- Isocitrate <=> Glyoxylate + Succinate in the nucleus. Isocitrate lyase (EC 4.1.3.1), encoded by C05E4.9. proteins: MONOMER909-1703

fatty acid activation
- ATP + CoA + fatty acid => AMP + Diphosphate + R total Coenzyme A in the cytosol. long-chain-fatty-acid—CoA ligase (EC 6.2.1.3), no gene assigned.

mitochondrial L-carnitine shuttle pathway
- L-Carnitine + R total Coenzyme A => CoA + O-acyl-L-carnitine in the cytosol. RXN_9918_c (EC 2.3.1.21), encoded by (R07H5.2) or (Y46G5A.17). proteins: R07H5.2, Y46G5A.17
- L-Carnitine + R total Coenzyme A => CoA + O-acyl-L-carnitine in the mitochondrion. RXN_9918_m (EC 2.3.1.21), encoded by Y46G5A.17. proteins: Y46G5A.17

N-glycan biosynthesis, Core modifications of N-Glycans
- 2 H2O + man5Gn => 2 D-Mannose + MGn in the cytosol. RXN909_292_c (EC 3.2.1.114), encoded by F58H1.1. PMID 16769777. proteins: MONOMER909-1268

Oxidative Phosphorylation
- 4 H+ [cytosol] + ADP [mitochondrion] + Phosphate [mitochondrion] => H2O [mitochondrion] + 3 H+ [mitochondrion] + ATP [mitochondrion]. ATP synthase (four protons for one ATP) (EC 3.6.3.14), encoded by (Y49A3A.2) and (Y49A3A.2) and (Y38F2AL.3) and (F55H2.2) and (C17H12.14) and (ZK970.4) and (F46F11.5) and (F52E1.10) and (F35H10.4) and (R10E11.2) and (C30F8.2) and (F49C12.13) and (Y55H10A.1) and (F58F12.1). LOCUS:_Y49A3A.2

uridine-5'-phosphate biosynthesis
- (S)-dihydroorotate [cytosol] + Ubiquinone-9 [mitochondrion] => Orotate [cytosol] + ubiquinol-9 [mitochondrion]. dihydroorotate dehydrogenase (EC 1.3.5.2), encoded by W02D3.2. LOCUS:_dhod-1

glycerol degradation I
- Glycerol 3-phosphate [cytosol] + Ubiquinone-9 [mitochondrion] => Dihydroxyacetone phosphate [cytosol] + ubiquinol-9 [mitochondrion]. sn-glycerol 3-phosphate:ubiquinone-9 oxidoreductase (EC 1.1.5.3), encoded by (Y50E8A.6) or (F47G4.3) or (T25G3.4). LOCUS:_Y50E8A.6

glycerol-3-phosphate shuttle, glycerol degradation IV
- Glycerol 3-phosphate [cytosol] + Ubiquinone-9 [mitochondrion] => Dihydroxyacetone phosphate [cytosol] + ubiquinol-9 [mitochondrion]. Glycerol-3-phosphate dehydrogenase (EC 1.1.5.3), encoded by (Y50E8A.6) or (F47G4.3) or (T25G3.4). LOCUS:_Y50E8A.6

Fatty acid oxidation
- L-Carnitine [cytosol] + Butanoyl-CoA [mitochondrion] => L-Carnitine [mitochondrion] + Butanoyl-CoA [cytosol]. Facilitated diffusion, encoded by (ZK809.2) or (T26C5.3). PMID 14598172, 6361812, 8132483.

Transport Mitochondrion
- ammonia [cytosol] <=> ammonia [mitochondrion]. AMMONIA mitochndria transport (diffusion), no gene assigned.

Lysine Metabolism
- 2-Oxoglutarate [mitochondrion] + L-2-Aminoadipate [cytosol] <=> 2-Oxoglutarate [cytosol] + L-2-Aminoadipate [mitochondrion]. L-2-aminoadipate shuttle (cytosol/mitochondria), encoded by R11.1. PMID 11083877. NOTES: SAB PMID 11083877

Transport,
- ATP [cytosol] + CoA [cytosol] + arachidonic acid [extracellular space] => AMP [cytosol] + Diphosphate [cytosol] + C20:4-CoA [cytosol]. Arachidonate (N-C18:1) Transport by FATP, encoded by T27A1.5 or Y43F4B.7 or H32K16.1 or Y38H6C.17 or C44B7.6 or F59B2.2 or D1009.1 or F28D1.9.

Transport, extracellular
- H+ [extracellular space] => H+ [cytosol]. transport of Alanylalanine by the apical PEPT1 amino acid transporters across the brush                                   border cells of the enterocytes of the intestine and renal cells, no gene assigned. PMID 9601088.